One subsystem of 2702.453 (emmamglass/bacterialvaginosis_interactions), a genome-scale metabolic model of Gardnerella vaginalis: 12 reactions and 8 genes.
The model file names no subsystems; reactions are grouped by the subsystem or pathway that their identifiers have in BiGG, VMH, KEGG or MetaCyc, so a group may be only a fragment of its pathway.
Identifiers like lpil:LIP_0154 are KEGG genes, often of other species, which seem to stand in for this genome's matching genes.

1. 5-Formyltetrahydrofolate Cyclo-Ligase, EC 6.3.3.2
   5-Formyltetrahydrofolate + ATP -> ADP + Phosphate + 5-10-Methenyltetrahydrofolate  (cytosol)
   Genes: lpil:LIP_0154

2. Methenyltetrahydrofolate Cyclohydrolase, EC 3.5.4.9
   10-Formyltetrahydrofolate + H+ <-> 5-10-Methenyltetrahydrofolate + H2O  (cytosol)
   Genes: gva:HMPREF0424_0600

3. Methylenetetrahydrofolate Dehydrogenase (Nadp+), EC 1.5.1.5
   NADPH + 5-10-Methenyltetrahydrofolate <-> 5-10-Methylenetetrahydrofolate + NADP  (cytosol)
   Genes: gva:HMPREF0424_0600

4. N2-Formyl-N1-(5-phospho-D-ribosyl)glycinamide formyltransferase, EC 2.1.2.2
   N-Formyl-GAR + 2 H+ + Tetrahydrofolate <-> GAR + H2O + 5-10-Methenyltetrahydrofolate  (cytosol)
   Genes: gva:HMPREF0424_1029

5. 5,6,7,8-Tetrahydrofolate:Nadp+ Oxidoreductase, EC 1.5.1.3
   Folate + 2 NADPH + 2 H+ <-> Tetrahydrofolate + 2 NADP  (cytosol)
   Genes: gva:HMPREF0424_0405

6. 5,6,7,8-tetrahydrofolate:NADP+ oxidoreductase, EC 1.5.1.3
   NADP + Tetrahydrofolate <-> NADPH + H+ + Dihydrofolate  (cytosol)
   Genes: gva:HMPREF0424_0405

7. Dihydrofolate:NAD+ oxidoreductase, EC 1.5.1.3
   Dihydrofolate + NAD <-> NADH + H+ + Folate  (cytosol)
   Genes: gva:HMPREF0424_0405

8. 5,6,7,8-Tetrahydrofolate:NAD+ oxidoreductase, EC 1.5.1.3
   2 NAD + Tetrahydrofolate <-> 2 NADH + 2 H+ + Folate  (cytosol)
   Genes: gva:HMPREF0424_0405

9. Dihydrofolate:NADP+ oxidoreductase, EC 1.5.1.3
   NADP + Dihydrofolate <-> NADPH + H+ + Folate  (cytosol)
   Genes: gva:HMPREF0424_0405

10. 5,6,7,8-Tetrahydrofolate:NAD+ oxidoreductase, EC 1.5.1.3
   NADH + H+ + Dihydrofolate <-> NAD + Tetrahydrofolate  (cytosol)
   Genes: gva:HMPREF0424_0405

11. 10-Formyltetrahydrofolate:L-methionyl-tRNA N-formyltransferase, EC 2.1.2.9
   L-Methionyl-tRNA + 10-Formyltetrahydrofolate <-> N-Formylmethionyl-tRNA + H+ + Tetrahydrofolate  (cytosol)
   Genes: thep:DYI95_004580 or tmr:Tmar_0918 or gva:HMPREF0424_0899

12. Formate--Tetrahydrofolate Ligase, EC 6.3.4.3
   ATP + Formate + Tetrahydrofolate <-> ADP + Phosphate + 10-Formyltetrahydrofolate  (cytosol)
   Genes: gva:HMPREF0424_1261

Genes: gva:HMPREF0424_0600, gva:HMPREF0424_0405, gva:HMPREF0424_1029, lpil:LIP_0154, thep:DYI95_004580, tmr:Tmar_0918, gva:HMPREF0424_0899, gva:HMPREF0424_1261

Subsystem: One carbon pool by folate